Benzoate degradation in Escherichia coli MP021017 5
Subsystem of AGORA2 Escherichia coli MP021017 5, a genome-scale metabolic model of Escherichia coli MP021017 5, version 2.01. It holds 3 reactions and 2 genes.

1. 3-oxoadipyl-CoA thiolase, EC 2.3.1.174
   CoA + 3-Oxoadipyl-CoA -> Acetyl-CoA + Succinyl-CoA  (cytosol)

2. 1,2-dihydrodihydroxybenzoate dehydrogenase, EC 1.3.1.25
   cis-1,2-dihydroxycyclohexa-3,5-diene-1-carboxylate + NAD+ -> Catechol + CO2 + H+ + NADH  (cytosol)
   Genes: WP_000347657.1

3. benzoylformate carboxy-lyase
   Benzoylformate + H+ <-> Benzaldehyde + CO2  (cytosol)
   Genes: ECMP0210175_RS10275

Genes: WP_000347657.1, ECMP0210175_RS10275